AGORA2 Streptococcus pneumoniae D39: Nucleotide salvage pathway
Organism: Streptococcus pneumoniae D39
4 reactions and 4 genes.

1. Adenine Phosphoribosyltransferase, EC 2.4.2.7, 2.4.2.8
   Adenine + 5-Phospho-alpha-D-ribose 1-diphosphate -> AMP + Diphosphate  (cytosol)
   Genes: SPD_RS07480
   Rhea 16612; KEGG R00190; MetaNetX MNXR95482

2. Guanine Phosphoribosyltransferase, EC 2.4.2.22, 2.4.2.7, 2.4.2.8
   Guanine + 5-Phospho-alpha-D-ribose 1-diphosphate -> GMP + Diphosphate  (cytosol)
   Genes: SPD_RS00055
   Rhea 25427; KEGG R01229; MetaNetX MNXR100409

3. Hypoxanthine Phosphoribosyltransferase (Hypoxanthine), EC 2.4.2.8
   Hypoxanthine + 5-Phospho-alpha-D-ribose 1-diphosphate -> IMP + Diphosphate  (cytosol)
   Genes: SPD_RS00055
   Rhea 17976; KEGG R01132; MetaNetX MNXR100752

4. uracil phosphoribosyltransferase, EC 2.4.2.9
   5-Phospho-alpha-D-ribose 1-diphosphate + uracil -> Diphosphate + UMP  (cytosol)
   Genes: SPD_RS06050 and (SPD_RS06050 or SPD_RS03490)
   KEGG R00966; MetaNetX MNXR105142